One subsystem of AGORA2 Cutibacterium acnes HL063PA2, a genome-scale metabolic model of Cutibacterium acnes HL063PA2, version 2.01: 17 reactions and 25 genes.

1. 1,4-beta-D-Glucan glucohydrolase, EC 3.2.1.21
   cellobiose + Water → 2 D-glucose  (cytosol)
   Genes: HMPREF9612_RS01985 or (WP_002517802.1 or HMPREF9612_RS01790)

2. beta-glucosidase (methyl-alpha-D-glucoside), EC 3.2.1.21
   Water + alpha-Methyl-D-glucoside ⇌ D-glucose + methanol  (cytosol)
   Genes: HMPREF9612_RS01985

3. beta-glucosidase, EC 3.2.1.21
   Water + beta-Methylglucoside ⇌ D-glucose + methanol  (cytosol)
   Genes: HMPREF9612_RS01985

4. Maltose phosphorylase, EC 2.4.1.8
   Maltose + hydrogenphosphate ⇌ beta D-Glucose 1-phosphate + D-glucose  (cytosol)
   Genes: HMPREF9612_RS01410 and HMPREF9612_RS01410

5. alpha,alpha-Trehalose:orthophosphate beta-D-glucosyltransferase, EC 2.4.1.64
   hydrogenphosphate + Trehalose ⇌ beta D-Glucose 1-phosphate + D-glucose  (cytosol)
   Genes: HMPREF9612_RS01410 and HMPREF9612_RS01410

6. Sucrose:sucrose 1F-beta-D-fructosyltransferase
   2 Sucrose ⇌ 1F-beta-D-Fructosylsucrose + D-glucose  (cytosol)
   Genes: HMPREF9612_RS04085 or WP_002517652.1

7. glycogen phosphorylase
   Glycogen + hydrogenphosphate → D-Glucose 1-phosphate  (cytosol)
   Genes: WP_002517298.1 or HMPREF9612_RS07375

8. 3 phospho D glyceroyl phosphate alpha D glucose 1 phosphate 6 phosphotransferase
   3-Phospho-D-glyceroyl phosphate + D-Glucose 1-phosphate ⇌ 3-Phospho-D-glycerate + Alpha-D-Glucose 1,6-bisphosphate  (cytosol)
   Genes: WP_002530061.1 or WP_032500014.1 or HMPREF9612_RS07310

9. alpha,alpha-trehalose-phosphate synthase (UDP-forming), EC 2.4.1.15
   D-Glucose 6-phosphate + UDPglucose → proton + alpha,alpha-Trehalose 6-phosphate + UDP  (cytosol)
   Genes: HMPREF9612_RS02135

10. trehalose-phosphatase, EC 3.1.3.12
   Water + alpha,alpha-Trehalose 6-phosphate → hydrogenphosphate + Trehalose  (cytosol)
   Genes: HMPREF9612_RS02130

11. maltose trehalose isomerase, EC 5.4.99.16
   Trehalose ⇌ Maltose  (cytosol)
   Genes: (HMPREF9612_RS01385 or WP_002523988.1) or (WP_002538878.1 or HMPREF9612_RS03795)

12. Amylomaltase (maltotriose), EC 2.4.1.25
   Maltose + maltotriose → D-glucose + Maltotetraose  (cytosol)
   Genes: HMPREF9612_RS04095

13. Amylomaltase (maltotetraose), EC 2.4.1.25
   Maltose + Maltotetraose → D-glucose + maltopentaose  (cytosol)
   Genes: HMPREF9612_RS04095

14. Amylomaltase (maltopentaose), EC 2.4.1.25
   Maltose + maltopentaose → D-glucose + Maltohexaose  (cytosol)
   Genes: HMPREF9612_RS04095

15. Amylomaltase (maltohexaose), EC 2.4.1.25
   Maltose + Maltohexaose → D-glucose + maltoheptaose  (cytosol)
   Genes: HMPREF9612_RS04095

16. Alpha-Glucosidase, EC 3.2.1.20
   Water + Maltose → 2 D-glucose  (cytosol)
   Genes: (HMPREF9612_RS09305 or HMPREF9612_RS09300 or HMPREF9612_RS07845) or (WP_002530369.1 or HMPREF9612_RS09980)

17. Alpha, Alpha-Trehalase, EC 3.2.1.28
   Water + Trehalose → 2 D-glucose  (cytosol)
   Genes: HMPREF9612_RS07840 or WP_002518535.1

Genes: HMPREF9612_RS04095, HMPREF9612_RS01985, WP_002517802.1, HMPREF9612_RS01790, WP_002530061.1, WP_032500014.1, HMPREF9612_RS07310, WP_002517298.1, HMPREF9612_RS07375, HMPREF9612_RS09305, HMPREF9612_RS09300, HMPREF9612_RS07845, WP_002530369.1, HMPREF9612_RS09980, HMPREF9612_RS01410, HMPREF9612_RS01385, WP_002523988.1, WP_002538878.1, HMPREF9612_RS03795, HMPREF9612_RS04085, WP_002517652.1, HMPREF9612_RS02130, HMPREF9612_RS02135, HMPREF9612_RS07840, WP_002518535.1

Subsystem: Starch and sucrose metabolism